Cardiolipin Biosynthesis CL(i-16:0/i-16:0/17:0/22:0) (SMP0449456)

Organism: Homo sapiens
Category: Metabolite Pathway / Metabolic

Summary
Cardiolipin (CL) is an important component of the inner mitochondrial membrane where it constitutes about 20% of the total lipid composition. It is essential for the optimal function of numerous enzymes that are involved in mitochondrial energy metabolism (Wikipedia). Cardiolipin biosynthesis occurs mainly in the mitochondria, but there also exists an alternative synthesis route for CDP-diacylglycerol that takes place in the endoplasmic reticulum. This second route may supplement this pathway. All membrane-localized enzymes are coloured dark green in the image. First, dihydroxyacetone phosphate (or glycerone phosphate) from glycolysis is used by the cytosolic enzyme glycerol-3-phosphate dehydrogenase [NAD(+)] to synthesize sn-glycerol 3-phosphate. Second, the mitochondrial outer membrane enzyme glycerol-3-phosphate acyltransferase esterifies an acyl-group to the sn-1 position of sn-glycerol 3-phosphate to form 1-acyl-sn-glycerol 3-phosphate (lysophosphatidic acid or LPA). Third, the enzyme 1-acyl-sn-glycerol-3-phosphate acyltransferase converts LPA into phosphatidic acid (PA or 1,2-diacyl-sn-glycerol 3-phosphate) by esterifying an acyl-group to the sn-2 position of the glycerol backbone. PA is then transferred to the inner mitochondrial membrane to continue cardiolipin synthesis. Fourth, magnesium-dependent phosphatidate cytidylyltransferase catalyzes the conversion of PA into CDP-diacylglycerol. Fifth, CDP-diacylglycerol--glycerol-3-phosphate 3-phosphatidyltransferase synthesizes phosphatidylglycerophosphate (PGP). Sixth, phosphatidylglycerophosphatase and protein-tyrosine phosphatase dephosphorylates PGP to form phosphatidylglycerol (PG). Last, cardiolipin synthase catalyzes the synthesis of cardiolipin by transferring a phosphatidyl group from a second CDP-diacylglycerol to PG. It requires a divalent metal cation cofactor.

References
PMID 16678169, PMID 21173190, PMID 22409430, PMID 18238778, PMID 16460752, PMID 24549054, PMID 7772607, PMID 14702039, PMID 17974005